Cardiolipin Biosynthesis CL(a-13:0/i-17:0/i-18:0/a-21:0)[rac] (SMP0520602)

Organism: Mus musculus
Category: Metabolite Pathway / Metabolic

Summary
Cardiolipin (CL) is an important component of the inner mitochondrial membrane where it constitutes about 20% of the total lipid composition. It is essential for the optimal function of numerous enzymes that are involved in mitochondrial energy metabolism (Wikipedia). Cardiolipin biosynthesis occurs mainly in the mitochondria, but there also exists an alternative synthesis route for CDP-diacylglycerol that takes place in the endoplasmic reticulum. This second route may supplement this pathway. All membrane-localized enzymes are coloured dark green in the image. First, dihydroxyacetone phosphate (or glycerone phosphate) from glycolysis is used by the cytosolic enzyme glycerol-3-phosphate dehydrogenase [NAD(+)] to synthesize sn-glycerol 3-phosphate. Second, the mitochondrial outer membrane enzyme glycerol-3-phosphate acyltransferase esterifies an acyl-group to the sn-1 position of sn-glycerol 3-phosphate to form 1-acyl-sn-glycerol 3-phosphate (lysophosphatidic acid or LPA). Third, the enzyme 1-acyl-sn-glycerol-3-phosphate acyltransferase converts LPA into phosphatidic acid (PA or 1,2-diacyl-sn-glycerol 3-phosphate) by esterifying an acyl-group to the sn-2 position of the glycerol backbone. PA is then transferred to the inner mitochondrial membrane to continue cardiolipin synthesis. Fourth, magnesium-dependent phosphatidate cytidylyltransferase catalyzes the conversion of PA into CDP-diacylglycerol. Fifth, CDP-diacylglycerol--glycerol-3-phosphate 3-phosphatidyltransferase synthesizes phosphatidylglycerophosphate (PGP). Sixth, phosphatidylglycerophosphatase and protein-tyrosine phosphatase dephosphorylates PGP to form phosphatidylglycerol (PG). Last, cardiolipin synthase catalyzes the synthesis of cardiolipin by transferring a phosphatidyl group from a second CDP-diacylglycerol to PG. It requires a divalent metal cation cofactor.

Reactions among these elements
1. Dihydroxyacetone phosphate + NADH => Glycerol 3-phosphate + NAD; catalysed by Glycerol-3-phosphate dehydrogenase [NAD(+)], cytoplasmic (Gpd1)
2. Anteisotridecanoyl-CoA + Glycerol 3-phosphate => Coenzyme A + LysoPA(a-13:0/0:0); catalysed by Glycerol-3-phosphate acyltransferase
3. LysoPA(a-13:0/0:0) + Isoheptadecanoyl-CoA => PA(a-13:0/i-17:0) + Coenzyme A; catalysed by 1-Acyl-sn-glycerol-3-phosphate acyltransferase epsilon
4. Cytidine triphosphate + PA(a-13:0/i-17:0) => Pyrophosphate + CDP-DG(a-13:0/i-17:0); catalysed by Phosphatidate cytidylyltransferase 2
5. CDP-DG(a-13:0/i-17:0) + Glycerol 3-phosphate => PGP(a-13:0/i-17:0) + Cytidine monophosphate; catalysed by CDP-diacylglycerol--glycerol-3-phosphate 3-phosphatidyltransferase, mitochondrial

Proteins
Glycerol-3-phosphate dehydrogenase [NAD(+)], cytoplasmic (Gpd1, P13707); Glycerol-3-phosphate dehydrogenase [NAD(+)], cytoplasmic (Gpd1, Q5DTS5); 1-Acyl-sn-glycerol-3-phosphate acyltransferase epsilon (Agpat5, Q9D1E8); 1-acyl-sn-glycerol-3-phosphate acyltransferase epsilon (Agpat5, Q8CGN6); Phosphatidate cytidylyltransferase 2 (Cds2, Q99L43); Phosphatidate cytidylyltransferase 2 (Cds2, Q6NSU1); CDP-diacylglycerol--glycerol-3-phosphate 3-phosphatidyltransferase, mitochondrial (Pgs1, Q8BHF7); CDP-diacylglycerol--glycerol-3-phosphate 3-phosphatidyltransferase, mitochondrial (Pgs1, Q8R4R7); Phosphatidylglycerophosphatase and protein-tyrosine phosphatase 1 (Ptpmt1, Q66GT5); Phosphatidylglycerophosphatase and protein-tyrosine phosphatase 1 (Ptpmt1, Q9D622); Glycerol-3-phosphate acyltransferase; Cardiolipin synthase

Genes in the diagram
Gpam, Crls1

Metabolites
Anteisotridecanoyl-CoA; CDP-DG(a-13:0/i-17:0); CDP-DG(i-18:0/a-21:0); Coenzyme A; Cytidine monophosphate; Cytidine triphosphate; Dihydroxyacetone phosphate; Glycerol 3-phosphate; Hydrogen Ion; Isoheptadecanoyl-CoA; LysoPA(a-13:0/0:0); NAD; NADH; PA(a-13:0/i-17:0); PG(16:0/16:0); PGP(a-13:0/i-17:0); Phosphate; Pyrophosphate; Water

References
PMID 3027100, PMID 3755721, PMID 3015943, PMID 1721057, PMID 16682971, PMID 16141072